Carotenoid biosynthesis in Methylocystis bryophila
Subsystem of mbry_add_from_modelseed_5 (xinlia/BuildGEM), a genome-scale metabolic model of Methylocystis bryophila. It holds 10 reactions.
The model file names no subsystems; reactions are grouped by the subsystem or pathway that their identifiers have in BiGG, VMH, KEGG or MetaCyc, so a group may be only a fragment of its pathway.

1. demethylspheroidene O-methyltransferase (rxn07364_c0), EC 2.1.1.-, 2.1.1.210
   Chloroxanthin -> Methoxyneurosporene  (cytosol)

2. UDP-glucose:zeaxanthin beta-D-glucosyltransferase (rxn07405_c0), EC 2.4.1.276
   Zeaxanthin + 2 UDP-glucose -> Zeaxanthin diglucoside + 2 UDP  (cytosol)

3. S-adenosyl-L-methionine:demethylspheroidene O-methyltransferase (rxn07366_c0), EC 2.1.1.210
   Demethylspheroidene + S-Adenosyl-L-methionine -> Spheroidene + S-Adenosyl-homocysteine + H+  (cytosol)

4. S-adenosyl-L-methionine:demethylspheroidene O-methyltransferase (rxn07355_c0), EC 2.1.1.-, 2.1.1.210
   Hydroxyspirilloxanthin + S-Adenosyl-L-methionine -> Spirilloxanthin + S-Adenosyl-homocysteine + H+  (cytosol)

5. S-adenosyl-L-methionine:demethylspheroidene O-methyltransferase (rxn07360_c0), EC 2.1.1.210
   3',4'-Dihydrorhodovibrin + S-Adenosyl-L-methionine -> 3,4,3',4'-Tetrahydrospirilloxanthin + S-Adenosyl-homocysteine + H+  (cytosol)

6. S-adenosyl-L-methionine:demethylspheroidene O-methyltransferase (rxn07358_c0), EC 2.1.1.210
   Rhodopin + S-Adenosyl-L-methionine -> 3,4-Dihydroanhydrorhodovibrin + S-Adenosyl-homocysteine + H+  (cytosol)

7. S-adenosyl-L-methionine:demethylspheroidene O-methyltransferase (rxn07352_c0), EC 2.1.1.-, 2.1.1.210
   3,4-Dehydrorhodopin + S-Adenosyl-L-methionine -> Anhydrorhodovibrin + S-Adenosyl-homocysteine + H+  (cytosol)

8. Geranylgeranyl-diphosphate:geranylgeranyl-diphosphate geranylgeranyltransferase (rxn01489_c0), EC 2.5.1.32, 2.5.1.99
   2 Geranylgeranyl diphosphate -> PPi + H+ + Prephytoene diphosphate  (cytosol)

9. prephytoene diphosphate:geranylgeranyl-diphosphate geranylgeranyltransferase (rxn02945_c0), EC 2.5.1.32
   Prephytoene diphosphate -> 15-cis-Phytoene + PPi + H+  (cytosol)

10. prephytoene diphosphate:geranylgeranyl-diphosphate geranylgeranyltransferase (rxn05031_c0), EC 2.5.1.32
   Prephytoene diphosphate -> Phytoene + PPi + H+  (cytosol)